One subsystem of SRR9205905.asm1 (Gibbons-Lab/2021_microbiome_course_data), a genome-scale metabolic model of an organism or community that the file does not name: 5 reactions and 5 genes.
The model file names no subsystems; reactions are grouped by the subsystem or pathway that their identifiers have in BiGG, VMH, KEGG or MetaCyc, so a group may be only a fragment of its pathway.

- Formaldehyde + H2O + Nicotinamide adenine dinucleotide => Formate + 2 H+ + Nicotinamide adenine dinucleotide - reduced in the cytosol. Aldehyde dehydrogenase  formaldehyde  NAD (EC 1.2.1.46), encoded by k141_49_86. Rhea 16425, 16426; KEGG R00604; MetaNetX MNXR95732.
- 2 H+ [cytosol] + Menaquinol 8 [cytosol] + 0.5 O2 [cytosol] => H2O [cytosol] + 2 H+ [extracellular space] + Menaquinone 8 [cytosol]. CYTBD2, encoded by k141_5_152. MetaNetX MNXR97032.
- Ethanolamine + Reduced FMN + O2 => Acetaldehyde + FMN C17H19N4O9P + Nitrite + 6 H+ in the cytosol. Nitronate Monooxygenase, encoded by k141_31_48.
- Carboxymycobactin T (R=8 carbon, final carbon is carboxyl group) [cytosol] + Iron (Fe3+) [extracellular space] => Iron(III) chelated carboxymycobactin T (R=8 carbon, final carbon is carboxyl group) [cytosol]. CMCBTFL, encoded by k141_5_413 and k141_5_414. MetaNetX MNXR96798.
- Iron(III) chelated carboxymycobactin T (R=8 carbon, final carbon is carboxyl group) => Carboxymycobactin T (R=8 carbon, final carbon is carboxyl group) + Iron (Fe3+) + H+ in the cytosol. CMCBTFU, encoded by k141_5_413 and k141_5_414. MetaNetX MNXR96799.

Genes: k141_49_86, k141_5_413, k141_5_414, k141_5_152, k141_31_48

Subsystem: Redox Metabolism